# Biosynthesis of secondary metabolites - Streptomyces viridifaciens (part 1 of 3)
KEGG pathway svr01110
Organism: Streptomyces viridifaciens (Prokaryotes > Bacteria > Actinomycetota > Streptomyces)
Derived from the reference map by orthology, which does not show that the pathway is active here.
Class: Pathway map

[Type II polyketide backbone biosynthesis, acyl-CoA + malonyl-CoA => polyketide (module M00778, complete in this genome)]
(1) Malonyl-CoA <=> 3,5,7,9,11,13,15-Heptaoxo-hexadecanoyl-[acp]. 8 Malonyl-CoA + Acyl-carrier protein <=> 3,5,7,9,11,13,15-Heptaoxo-hexadecanoyl-[acp] + 8 CO2 + 8 CoA (R09258, EC 2.3.1.-). Catalysed by minimal PKS ketosynthase (KS/KS alpha): CP971_23915; minimal PKS chain-length factor (CLF/KS beta): CP971_23920; minimal PKS acyl carrier protein: CP971_23925.
(2) 3,5,7,9,11,13,15-Heptaoxo-hexadecanoyl-[acp] <=> 7,9,12-Octaketide intermediate 1 (R09259). Catalysed by minimal PKS ketosynthase (KS/KS alpha): CP971_23915; minimal PKS chain-length factor (CLF/KS beta): CP971_23920; minimal PKS acyl carrier protein: CP971_23925.
(3) 7,9,12-Octaketide intermediate 1 <=> 7,9,12-Octaketide intermediate 2. 7,9,12-Octaketide intermediate 1 + NADPH + H+ <=> 7,9,12-Octaketide intermediate 2 + NADP+ (R09262, EC 1.1.1.-). Catalysed by ketoreductase: CP971_23995.
(4) 7,9,12-Octaketide intermediate 2 <=> 7,9,12-Octaketide intermediate 3. 7,9,12-Octaketide intermediate 2 <=> 7,9,12-Octaketide intermediate 3 + 2 H2O (R09265, EC 4.2.1.-). Catalysed by aromatase: CP971_24000.
(5) 7,9,12-Octaketide intermediate 3 <=> Octaketide bicyclic intermediate. Reaction R09305. No gene is listed for this step.
(6) From the substrate of step 1: Malonamoyl-[acyl-carrier protein] + Malonyl-CoA <=> 18-Carbamoyl-3,5,7,9,11,13,15,17-octaoxooctadecanoyl-[acp]. Malonamoyl-[acyl-carrier protein] + 8 Malonyl-CoA <=> 18-Carbamoyl-3,5,7,9,11,13,15,17-octaoxooctadecanoyl-[acp] + 8 CO2 + 8 CoA (R11516, EC 2.3.1.260). Catalysed by minimal PKS ketosynthase (KS/KS alpha): CP971_23915; minimal PKS chain-length factor (CLF/KS beta): CP971_23920; minimal PKS acyl carrier protein: CP971_23925.
(7) 18-Carbamoyl-3,5,7,9,11,13,15,17-octaoxooctadecanoyl-[acp] <=> C-9 Reduced nonaketamide. 18-Carbamoyl-3,5,7,9,11,13,15,17-octaoxooctadecanoyl-[acp] + NADPH + H+ <=> C-9 Reduced nonaketamide + NADP+ (R06642, EC 1.1.1.-). Catalysed by ketoreductase: CP971_23995.
(8) C-9 Reduced nonaketamide <=> Nonaketamide monocyclic intermediate. Reaction R09187. No gene is listed for this step.
(9) Nonaketamide monocyclic intermediate <=> Nonaketamide tricyclic intermediate (R09188). Catalysed by cyclase: CP971_24010.
(10) From the substrate of step 6: Malonyl-CoA <=> 3,5,7,9,11,13,15,17,19-Nonaoxo-eicosanoyl-[acp]. 10 Malonyl-CoA + Acyl-carrier protein <=> 3,5,7,9,11,13,15,17,19-Nonaoxo-eicosanoyl-[acp] + 10 CO2 + 10 CoA (R06643, EC 2.3.1.235, 2.3.1.-). Catalysed by minimal PKS ketosynthase (KS/KS alpha): CP971_23915; minimal PKS chain-length factor (CLF/KS beta): CP971_23920; minimal PKS acyl carrier protein: CP971_23925.
(11) 3,5,7,9,11,13,15,17,19-Nonaoxo-eicosanoyl-[acp] => 7,9,12-Decaketide intermediate 1. Reaction R09260. No gene is listed for this step.
(12) 7,9,12-Decaketide intermediate 1 <=> 7,9,12-Decaketide intermediate 2. 7,9,12-Decaketide intermediate 1 + NADPH + H+ <=> 7,9,12-Decaketide intermediate 2 + NADP+ (R09263, EC 1.1.1.-). Catalysed by ketoreductase: CP971_23995.
(13) 7,9,12-Decaketide intermediate 2 <=> 7,9,12-Decaketide intermediate 3. Reaction R09266. No gene is listed for this step.
(14) 7,9,12-Decaketide intermediate 3 <=> Deoxynogalonate (R09325). Catalysed by cyclase: CP971_24010.
(15) From the product of step 10: 3,5,7,9,11,13,15,17,19-Nonaoxo-eicosanoyl-[acp] <=> 7,12-Decaketide intermediate 1. Reaction R09268. No gene is listed for this step.
(16) 7,12-Decaketide intermediate 1 <=> Decaketide tricyclic intermediate (R09350). Catalysed by cyclase: CP971_24010.
(17) From the product of step 10: 3,5,7,9,11,13,15,17,19-Nonaoxo-eicosanoyl-[acp] <=> 9,14-Decaketide intermediate 1. Reaction R09269. No gene is listed for this step.

[Valine/isoleucine biosynthesis, pyruvate => valine / 2-oxobutanoate => isoleucine (module M00019, complete in this genome)]
(1) Pyruvate <=> (S)-2-Acetolactate. (S)-2-Acetolactate + CO2 <=> 2 Pyruvate (R00226, EC 2.2.1.6). Catalysed by acetolactate synthase I/II/III large subunit: CP971_11370; acetolactate synthase I/III small subunit: ilvN (CP971_11365).
(2) (S)-2-Acetolactate <=> 3-Hydroxy-3-methyl-2-oxobutanoic acid (R05071, EC 1.1.1.86). Catalysed by ketol-acid reductoisomerase: ilvC (CP971_11360).
(3) 3-Hydroxy-3-methyl-2-oxobutanoic acid <=> (R)-2,3-Dihydroxy-3-methylbutanoate. (R)-2,3-Dihydroxy-3-methylbutanoate + NADP+ <=> 3-Hydroxy-3-methyl-2-oxobutanoic acid + NADPH + H+ (R04440, EC 1.1.1.86). Catalysed by ketol-acid reductoisomerase: ilvC.
* Alternative to steps 2-3: (S)-2-Acetolactate => (R)-2,3-Dihydroxy-3-methylbutanoate. (R)-2,3-Dihydroxy-3-methylbutanoate + NADP+ <=> (S)-2-Acetolactate + NADPH + H+ (R04439, EC 1.1.1.86). Catalysed by ketol-acid reductoisomerase: ilvC.
(4) (R)-2,3-Dihydroxy-3-methylbutanoate <=> 3-Methyl-2-oxobutanoic acid. (R)-2,3-Dihydroxy-3-methylbutanoate <=> 3-Methyl-2-oxobutanoic acid + H2O (R04441, EC 4.2.1.9). Catalysed by dihydroxy-acid dehydratase: CP971_18780.
(5) 3-Methyl-2-oxobutanoic acid <=> L-Valine. L-Valine + 2-Oxoglutarate <=> 3-Methyl-2-oxobutanoic acid + L-Glutamate (R01214, EC 2.6.1.42). Catalysed by branched-chain amino acid aminotransferase: CP971_11330, CP971_26990.
(6) New starting compound: 2-Oxobutanoate <=> (S)-2-Aceto-2-hydroxybutanoate. Pyruvate + 2-Oxobutanoate <=> (S)-2-Aceto-2-hydroxybutanoate + CO2 (R08648, EC 2.2.1.6). Catalysed by acetolactate synthase I/II/III large subunit: CP971_11370; acetolactate synthase I/III small subunit: ilvN.
(7) (S)-2-Aceto-2-hydroxybutanoate <=> (R)-3-Hydroxy-3-methyl-2-oxopentanoate (R05069, EC 1.1.1.86). Catalysed by ketol-acid reductoisomerase: ilvC.
(8) (R)-3-Hydroxy-3-methyl-2-oxopentanoate <=> (R)-2,3-Dihydroxy-3-methylpentanoate. (R)-2,3-Dihydroxy-3-methylpentanoate + NADP+ <=> (R)-3-Hydroxy-3-methyl-2-oxopentanoate + NADPH + H+ (R05068, EC 1.1.1.86). Catalysed by ketol-acid reductoisomerase: ilvC.
(9) (R)-2,3-Dihydroxy-3-methylpentanoate <=> (S)-3-Methyl-2-oxopentanoic acid. (R)-2,3-Dihydroxy-3-methylpentanoate <=> (S)-3-Methyl-2-oxopentanoic acid + H2O (R05070, EC 4.2.1.9). Catalysed by dihydroxy-acid dehydratase: CP971_18780.
(10) (S)-3-Methyl-2-oxopentanoic acid <=> L-Isoleucine. L-Isoleucine + 2-Oxoglutarate <=> (S)-3-Methyl-2-oxopentanoic acid + L-Glutamate (R02199, EC 2.6.1.42). Catalysed by branched-chain amino acid aminotransferase: CP971_11330, CP971_26990.

[Histidine biosynthesis, PRPP => histidine (module M00026, complete in this genome)]
(1) 5-Phospho-alpha-D-ribose 1-diphosphate <=> 1-(5-Phospho-D-ribosyl)-ATP. 1-(5-Phospho-D-ribosyl)-ATP + Diphosphate <=> ATP + 5-Phospho-alpha-D-ribose 1-diphosphate (R01071, EC 2.4.2.17). Catalysed by ATP phosphoribosyltransferase: CP971_28625.
(2) 1-(5-Phospho-D-ribosyl)-ATP <=> Phosphoribosyl-AMP. 1-(5-Phospho-D-ribosyl)-ATP + H2O <=> Phosphoribosyl-AMP + Diphosphate (R04035, EC 3.6.1.31). Catalysed by phosphoribosyl-ATP pyrophosphohydrolase: CP971_28620.
(3) Phosphoribosyl-AMP <=> 5-(5-Phospho-D-ribosylaminoformimino)-1-(5-phosphoribosyl)-imidazole-4-carboxamide. Phosphoribosyl-AMP + H2O <=> 5-(5-Phospho-D-ribosylaminoformimino)-1-(5-phosphoribosyl)-imidazole-4-carboxamide (R04037, EC 3.5.4.19). Catalysed by phosphoribosyl-AMP cyclohydrolase: hisI (CP971_24895).
(4) 5-(5-Phospho-D-ribosylaminoformimino)-1-(5-phosphoribosyl)-imidazole-4-carboxamide <=> N-(5'-Phospho-D-1'-ribulosylformimino)-5-amino-1-(5''-phospho-D-ribosyl)-4-imidazolecarboxamide (R04640, EC 5.3.1.16). Catalysed by phosphoribosyl isomerase A: priA (CP971_24860).
(5) N-(5'-Phospho-D-1'-ribulosylformimino)-5-amino-1-(5''-phospho-D-ribosyl)-4-imidazolecarboxamide <=> D-erythro-1-(Imidazol-4-yl)glycerol 3-phosphate. N-(5'-Phospho-D-1'-ribulosylformimino)-5-amino-1-(5''-phospho-D-ribosyl)-4-imidazolecarboxamide + L-Glutamine <=> D-erythro-1-(Imidazol-4-yl)glycerol 3-phosphate + 1-(5'-Phosphoribosyl)-5-amino-4-imidazolecarboxamide + L-Glutamate (R04558, EC 4.3.2.10). Catalysed by imidazole glycerol-phosphate synthase subunit HisF: hisF (CP971_24870); imidazole glycerol-phosphate synthase subunit HisH: hisH (CP971_24855).
(6) D-erythro-1-(Imidazol-4-yl)glycerol 3-phosphate <=> 3-(Imidazol-4-yl)-2-oxopropyl phosphate. D-erythro-1-(Imidazol-4-yl)glycerol 3-phosphate <=> 3-(Imidazol-4-yl)-2-oxopropyl phosphate + H2O (R03457, EC 4.2.1.19). Catalysed by imidazoleglycerol-phosphate dehydratase: hisB (CP971_24850).
(7) 3-(Imidazol-4-yl)-2-oxopropyl phosphate <=> L-Histidinol phosphate. L-Histidinol phosphate + 2-Oxoglutarate <=> 3-(Imidazol-4-yl)-2-oxopropyl phosphate + L-Glutamate (R03243, EC 2.6.1.9). Catalysed by histidinol-phosphate aminotransferase: CP971_02360, CP971_09065, hisC (CP971_16080), CP971_24845.
(8) L-Histidinol phosphate <=> L-Histidinol. L-Histidinol phosphate + H2O <=> L-Histidinol + Orthophosphate (R03013, EC 3.1.3.15). Catalysed by histidinol-phosphatase: hisN (CP971_12480).
(9) L-Histidinol <=> L-Histidinal. L-Histidinol + NAD+ <=> L-Histidinal + NADH + H+ (R03012, EC 1.1.1.23). Catalysed by histidinol dehydrogenase: hisD (CP971_24840).
(10) L-Histidinal <=> L-Histidine. L-Histidinal + H2O + NAD+ <=> L-Histidine + NADH + H+ (R01163, EC 1.1.1.23). Catalysed by histidinol dehydrogenase: hisD.

[C5 isoprenoid biosynthesis, non-mevalonate pathway (module M00096, complete in this genome)]
(1) D-Glyceraldehyde 3-phosphate + Pyruvate <=> 1-Deoxy-D-xylulose 5-phosphate. Pyruvate + D-Glyceraldehyde 3-phosphate <=> 1-Deoxy-D-xylulose 5-phosphate + CO2 (R05636, EC 2.2.1.7). Catalysed by 1-deoxy-D-xylulose-5-phosphate synthase: dxs (CP971_05120), dxs (CP971_09655).
(2) 1-Deoxy-D-xylulose 5-phosphate <=> 2-C-Methyl-D-erythritol 4-phosphate. 2-C-Methyl-D-erythritol 4-phosphate + NADP+ <=> 1-Deoxy-D-xylulose 5-phosphate + NADPH + H+ (R05688, EC 1.1.1.267). Catalysed by 1-deoxy-D-xylulose-5-phosphate reductoisomerase: CP971_22090.
(3) 2-C-Methyl-D-erythritol 4-phosphate <=> 4-(Cytidine 5'-diphospho)-2-C-methyl-D-erythritol. 2-C-Methyl-D-erythritol 4-phosphate + CTP <=> 4-(Cytidine 5'-diphospho)-2-C-methyl-D-erythritol + Diphosphate (R05633, EC 2.7.7.60). Catalysed by 2-C-methyl-D-erythritol 4-phosphate cytidylyltransferase: CP971_18460.
(4) 4-(Cytidine 5'-diphospho)-2-C-methyl-D-erythritol <=> 2-Phospho-4-(cytidine 5'-diphospho)-2-C-methyl-D-erythritol. 4-(Cytidine 5'-diphospho)-2-C-methyl-D-erythritol + ATP <=> 2-Phospho-4-(cytidine 5'-diphospho)-2-C-methyl-D-erythritol + ADP (R05634, EC 2.7.1.148). Catalysed by 4-diphosphocytidyl-2-C-methyl-D-erythritol kinase: CP971_13600.
(5) 2-Phospho-4-(cytidine 5'-diphospho)-2-C-methyl-D-erythritol <=> 2-C-Methyl-D-erythritol 2,4-cyclodiphosphate. 2-Phospho-4-(cytidine 5'-diphospho)-2-C-methyl-D-erythritol <=> 2-C-Methyl-D-erythritol 2,4-cyclodiphosphate + CMP (R05637, EC 4.6.1.12). Catalysed by 2-C-methyl-D-erythritol 2,4-cyclodiphosphate synthase: CP971_18465.
(6) 2-C-Methyl-D-erythritol 2,4-cyclodiphosphate <=> 1-Hydroxy-2-methyl-2-butenyl 4-diphosphate. 2-C-Methyl-D-erythritol 2,4-cyclodiphosphate + 2 Reduced ferredoxin <=> 1-Hydroxy-2-methyl-2-butenyl 4-diphosphate + H2O + 2 Oxidized ferredoxin (R08689, EC 1.17.7.1). Catalysed by (E)-4-hydroxy-3-methylbut-2-enyl-diphosphate synthase: CP971_22100. Alternatively: 1-Hydroxy-2-methyl-2-butenyl 4-diphosphate + H2O + Oxidized flavodoxin <=> 2-C-Methyl-D-erythritol 2,4-cyclodiphosphate + Reduced flavodoxin (R10859, EC 1.17.7.3). Catalysed by (E)-4-hydroxy-3-methylbut-2-enyl-diphosphate synthase: CP971_22100.
(7) 1-Hydroxy-2-methyl-2-butenyl 4-diphosphate <=> Isopentenyl diphosphate. 1-Hydroxy-2-methyl-2-butenyl 4-diphosphate + 2 Reduced ferredoxin + 2 H+ <=> Isopentenyl diphosphate + 2 Oxidized ferredoxin + H2O (R05884, EC 1.17.7.4). Catalysed by 4-hydroxy-3-methylbut-2-en-1-yl diphosphate reductase: CP971_13030.
(8) Isopentenyl diphosphate <=> Dimethylallyl diphosphate (R01123, EC 5.3.3.2). Catalysed by isopentenyl-diphosphate Delta-isomerase: CP971_05195.

[Tetracycline/oxytetracycline biosynthesis, pretetramide => tetracycline/oxytetracycline (module M00780, complete in this genome)]
(1) Pretetramid <=> 6-Methylpretetramide. S-Adenosyl-L-methionine + Pretetramid <=> S-Adenosyl-L-homocysteine + 6-Methylpretetramide (R09189, EC 2.1.1.-). Catalysed by C-methyltransferase: CP971_03860, CP971_23975.
(2) 6-Methylpretetramide <=> 4-Hydroxy-6-methylpretetramide. 6-Methylpretetramide + NADPH + Oxygen + H+ <=> 4-Hydroxy-6-methylpretetramide + NADP+ + H2O (R05463, EC 1.14.13.232). Catalysed by 6-methylpretetramide 4-monooxygenase: CP971_23910.
(3) 4-Hydroxy-6-methylpretetramide <=> 4-Keto-anhydrotetracycline. 4-Hydroxy-6-methylpretetramide + NADPH + Oxygen + H+ <=> 4-Keto-anhydrotetracycline + NADP+ + H2O (R05462, EC 1.14.13.233). Catalysed by 6-methylpretetramide 4-monooxygenase / 4-hydroxy-6-methylpretetramide 12a-monooxygenase: CP971_24005.
* Alternative to steps 2-3: 6-Methylpretetramide => 4-Keto-anhydrotetracycline. 6-Methylpretetramide + 2 NADPH + 2 H+ + 2 Oxygen <=> 4-Keto-anhydrotetracycline + 2 NADP+ + 2 H2O (R09190, EC 1.14.13.232, 1.14.13.233). Catalysed by 6-methylpretetramide 4-monooxygenase / 4-hydroxy-6-methylpretetramide 12a-monooxygenase: CP971_24005.
(4) 4-Keto-anhydrotetracycline <=> 4-Amino-anhydrotetracycline (R09197). Catalysed by aminotransferase: dapC (CP971_23970).
(5) 4-Amino-anhydrotetracycline <=> Anhydrotetracycline. 4-Amino-anhydrotetracycline + 2 S-Adenosyl-L-methionine <=> Anhydrotetracycline + 2 S-Adenosyl-L-homocysteine (R09191, EC 2.1.1.335). Catalysed by 4-amino-anhydrotetracycline N4-methyltransferase: CP971_23955.
(6) Anhydrotetracycline <=> 5a,11a-Dehydrotetracycline. Anhydrotetracycline + Oxygen + NADPH + H+ <=> 5a,11a-Dehydrotetracycline + NADP+ + H2O (R04060, EC 1.14.13.38). Catalysed by anhydrotetracycline 6-monooxygenase / 5a,11a-dehydrotetracycline 5-monooxygenase: CP971_23960.
(7) 5a,11a-Dehydrotetracycline <=> Tetracycline. Tetracycline + Coenzyme F420 <=> 5a,11a-Dehydrotetracycline + Reduced coenzyme F420 (R05459, EC 1.3.98.4). Catalysed by 5a,11a-dehydrotetracycline reductase: CP971_23965.
(8) From the product of step 6: 5a,11a-Dehydrotetracycline <=> 5a,11a-Dehydrooxytetracycline. 5a,11a-Dehydrotetracycline + NADPH + H+ + Oxygen <=> 5a,11a-Dehydrooxytetracycline + NADP+ + H2O (R09198, EC 1.14.13.234). Catalysed by anhydrotetracycline 6-monooxygenase / 5a,11a-dehydrotetracycline 5-monooxygenase: CP971_23960.
(9) 5a,11a-Dehydrooxytetracycline <=> Oxytetracycline. Oxytetracycline + Coenzyme F420 <=> 5a,11a-Dehydrooxytetracycline + Reduced coenzyme F420 (R09192, EC 1.3.98.4). Catalysed by 5a,11a-dehydrotetracycline reductase: CP971_23965.

[Siroheme biosynthesis, glutamyl-tRNA => siroheme (module M00846, complete in this genome)]
(1) L-Glutamyl-tRNA(Glu) <=> (S)-4-Amino-5-oxopentanoate. L-Glutamyl-tRNA(Glu) + NADPH + H+ <=> (S)-4-Amino-5-oxopentanoate + tRNA(Glu) + NADP+ (R04109, EC 1.2.1.70). Catalysed by glutamyl-tRNA reductase: CP971_18865.
(2) (S)-4-Amino-5-oxopentanoate <=> 5-Aminolevulinate. 5-Aminolevulinate <=> (S)-4-Amino-5-oxopentanoate (R02272, EC 5.4.3.8). Catalysed by glutamate-1-semialdehyde 2,1-aminomutase: CP971_03210, hemL (CP971_19095).
(3) 5-Aminolevulinate <=> Porphobilinogen. 2 5-Aminolevulinate <=> Porphobilinogen + 2 H2O (R00036, EC 4.2.1.24). Catalysed by porphobilinogen synthase: hemB (CP971_18880).
(4) Porphobilinogen <=> Hydroxymethylbilane. 4 Porphobilinogen + H2O <=> Hydroxymethylbilane + 4 Ammonia (R00084, EC 2.5.1.61). Catalysed by hydroxymethylbilane synthase: CP971_18870, hemC (CP971_25840).
(5) Hydroxymethylbilane <=> Uroporphyrinogen III. Hydroxymethylbilane <=> Uroporphyrinogen III + H2O (R03165, EC 4.2.1.75). Catalysed by uroporphyrinogen-III synthase: CP971_32865; uroporphyrinogen III methyltransferase / synthase: CP971_18875.
(6) Uroporphyrinogen III <=> Precorrin 2. 2 S-Adenosyl-L-methionine + Uroporphyrinogen III <=> 2 S-Adenosyl-L-homocysteine + Precorrin 2 (R03194, EC 2.1.1.107). Catalysed by uroporphyrin-III C-methyltransferase / precorrin-2 dehydrogenase / sirohydrochlorin ferrochelatase: cobA (CP971_26930); uroporphyrinogen III methyltransferase / synthase: CP971_18875.
(7) Precorrin 2 <=> Sirohydrochlorin. Precorrin 2 + NAD+ <=> Sirohydrochlorin + NADH + H+ (R03947, EC 1.3.1.76). Catalysed by uroporphyrin-III C-methyltransferase / precorrin-2 dehydrogenase / sirohydrochlorin ferrochelatase: cobA.
(8) Sirohydrochlorin <=> Siroheme. Siroheme + 2 H+ <=> Fe2+ + Sirohydrochlorin (R02864, EC 4.99.1.4). Catalysed by uroporphyrin-III C-methyltransferase / precorrin-2 dehydrogenase / sirohydrochlorin ferrochelatase: cobA.

[Threonine biosynthesis, aspartate => homoserine => threonine (module M00018, complete in this genome)]
(1) L-Aspartate <=> 4-Phospho-L-aspartate. ATP + L-Aspartate <=> ADP + 4-Phospho-L-aspartate (R00480, EC 2.7.2.4). Catalysed by aspartate kinase: CP971_17675.
(2) 4-Phospho-L-aspartate <=> L-Aspartate 4-semialdehyde. L-Aspartate 4-semialdehyde + Orthophosphate + NADP+ <=> 4-Phospho-L-aspartate + NADPH + H+ (R02291, EC 1.2.1.11). Catalysed by aspartate-semialdehyde dehydrogenase: CP971_17680, CP971_24800.
(3) L-Aspartate 4-semialdehyde <=> L-Homoserine. L-Homoserine + NAD+ <=> L-Aspartate 4-semialdehyde + NADH + H+ (R01773, EC 1.1.1.3). Catalysed by homoserine dehydrogenase: CP971_11995. Alternatively: L-Homoserine + NADP+ <=> L-Aspartate 4-semialdehyde + NADPH + H+ (R01775, EC 1.1.1.3). Catalysed by homoserine dehydrogenase: CP971_11995.
(4) L-Homoserine <=> O-Phospho-L-homoserine. ATP + L-Homoserine <=> ADP + O-Phospho-L-homoserine (R01771, EC 2.7.1.39). Catalysed by homoserine kinase: CP971_11985.
(5) O-Phospho-L-homoserine <=> L-Threonine. O-Phospho-L-homoserine + H2O <=> L-Threonine + Orthophosphate (R01466, EC 4.2.3.1). Catalysed by threonine synthase: CP971_11990, CP971_14605, CP971_29345.

[Clavaminate biosynthesis, arginine + glyceraldehyde-3P => clavaminate (module M00674, complete in this genome)]
(1) L-Arginine + D-Glyceraldehyde 3-phosphate <=> L-N2-(2-Carboxyethyl)arginine. D-Glyceraldehyde 3-phosphate + L-Arginine <=> L-N2-(2-Carboxyethyl)arginine + Orthophosphate (R05465, EC 2.5.1.66). Catalysed by N2-(2-carboxyethyl)arginine synthase: CP971_33685.
(2) L-N2-(2-Carboxyethyl)arginine <=> Deoxyguanidinoproclavaminic acid. L-N2-(2-Carboxyethyl)arginine + ATP <=> Deoxyguanidinoproclavaminic acid + AMP + Diphosphate (R05467, EC 6.3.3.4). Catalysed by (carboxyethyl)arginine beta-lactam-synthase: CP971_33680.
(3) Deoxyguanidinoproclavaminic acid <=> Guanidinoproclavaminic acid. Deoxyguanidinoproclavaminic acid + 2-Oxoglutarate + Oxygen <=> Guanidinoproclavaminic acid + Succinate + CO2 (R05466, EC 1.14.11.21). Catalysed by clavaminate synthase: CP971_33670.
(4) Guanidinoproclavaminic acid <=> Proclavaminic acid. Guanidinoproclavaminic acid + H2O <=> Proclavaminic acid + Urea (R05357, EC 3.5.3.22). Catalysed by proclavaminate amidinohydrolase: speB (CP971_33675).
(5) Proclavaminic acid <=> Dihydroclavaminic acid. Proclavaminic acid + Oxygen + 2-Oxoglutarate <=> Dihydroclavaminic acid + CO2 + Succinate + H2O (R05468, EC 1.14.11.21). Catalysed by clavaminate synthase: CP971_33670.
(6) Dihydroclavaminic acid <=> Clavaminic acid. Dihydroclavaminic acid + Oxygen + 2-Oxoglutarate <=> Clavaminic acid + Succinate + CO2 + H2O (R05469, EC 1.14.11.21). Catalysed by clavaminate synthase: CP971_33670.

[Ornithine-ammonia cycle (module M00978, complete in this genome)]
(1) Ammonia <=> L-Glutamine. ATP + L-Glutamate + Ammonia <=> ADP + Orthophosphate + L-Glutamine (R00253, EC 6.3.1.2). Catalysed by glutamine synthetase: CP971_08915, CP971_09085, glnA (CP971_24035), glnA (CP971_24140), CP971_26715.
(2) L-Glutamine <=> Carbamoyl phosphate. 2 ATP + L-Glutamine + HCO3- + H2O <=> 2 ADP + Orthophosphate + L-Glutamate + Carbamoyl phosphate (R00575, EC 6.3.5.5). Catalysed by carbamoyl-phosphate synthase large subunit: CP971_05420, CP971_27350; carbamoyl-phosphate synthase small subunit: CP971_27345.
(3) Carbamoyl phosphate <=> L-Citrulline. Carbamoyl phosphate + L-Ornithine <=> Orthophosphate + L-Citrulline (R01398, EC 2.1.3.3). Catalysed by ornithine carbamoyltransferase: argF (CP971_01295), argF (CP971_22420).
(4) L-Citrulline <=> N-(L-Arginino)succinate. ATP + L-Citrulline + L-Aspartate <=> AMP + Diphosphate + N-(L-Arginino)succinate (R01954, EC 6.3.4.5). Catalysed by argininosuccinate synthase: CP971_01390, CP971_29605.
(5) N-(L-Arginino)succinate <=> L-Arginine. N-(L-Arginino)succinate <=> Fumarate + L-Arginine (R01086, EC 4.3.2.1). Catalysed by argininosuccinate lyase: argH (CP971_26885), CP971_29430.
(6) L-Arginine <=> CO2 + Ammonia. L-Arginine + 2 H2O <=> L-Ornithine + CO2 + 2 Ammonia (R13308, EC 3.5.3.27). Catalysed by arginine dihydrolase: CP971_02015, CP971_03115, CP971_09845, CP971_29685.

[Pantothenate biosynthesis, valine/L-aspartate => pantothenate (module M00119, complete in this genome)]
(1) L-Valine <=> 3-Methyl-2-oxobutanoic acid. Reaction R01214 (CP971_11330, CP971_26990), as in step 5 of module M00019.
(2) 3-Methyl-2-oxobutanoic acid <=> 2-Dehydropantoate. 5,10-Methylenetetrahydrofolate + 3-Methyl-2-oxobutanoic acid + H2O <=> Tetrahydrofolate + 2-Dehydropantoate (R01226, EC 2.1.2.11). Catalysed by 3-methyl-2-oxobutanoate hydroxymethyltransferase: panB (CP971_23880).
(3) 2-Dehydropantoate <=> (R)-Pantoate. (R)-Pantoate + NADP+ <=> 2-Dehydropantoate + NADPH + H+ (R02472, EC 1.1.1.169). Catalysed by 2-dehydropantoate 2-reductase: CP971_01035, CP971_01330.
(4) New starting compound: L-Aspartate <=> beta-Alanine. L-Aspartate <=> beta-Alanine + CO2 (R00489, EC 4.1.1.11). Catalysed by aspartate 1-decarboxylase: CP971_18705.
(5) (R)-Pantoate + beta-Alanine <=> Pantothenate. ATP + (R)-Pantoate + beta-Alanine <=> AMP + Diphosphate + Pantothenate (R02473, EC 6.3.2.1). Catalysed by pantoate--beta-alanine ligase: CP971_18710.

[Leucine biosynthesis, 2-oxoisovalerate => 2-oxoisocaproate (module M00432, complete in this genome)]
(1) 3-Methyl-2-oxobutanoic acid + Acetyl-CoA <=> alpha-Isopropylmalate. alpha-Isopropylmalate + CoA <=> Acetyl-CoA + 3-Methyl-2-oxobutanoic acid + H2O (R01213, EC 2.3.3.13). Catalysed by 2-isopropylmalate synthase: CP971_07135, CP971_09920, CP971_11325, leuA (CP971_22910).
(2) alpha-Isopropylmalate <=> (2R,3S)-3-Isopropylmalate. alpha-Isopropylmalate <=> 2-Isopropylmaleate + H2O (R03968, EC 4.2.1.33). Catalysed by 3-isopropylmalate/(R)-2-methylmalate dehydratase large subunit: leuC (CP971_09915), leuC (CP971_11235); 3-isopropylmalate/(R)-2-methylmalate dehydratase small subunit: leuD (CP971_09910), leuD (CP971_11230). Then: (2R,3S)-3-Isopropylmalate <=> 2-Isopropylmaleate + H2O (R04001, EC 4.2.1.33). Catalysed by 3-isopropylmalate/(R)-2-methylmalate dehydratase large subunit: leuC; 3-isopropylmalate/(R)-2-methylmalate dehydratase small subunit: leuD.
(3) (2R,3S)-3-Isopropylmalate => 4-Methyl-2-oxopentanoate. (2R,3S)-3-Isopropylmalate + NAD+ <=> (2S)-2-Isopropyl-3-oxosuccinate + NADH + H+ (R04426, EC 1.1.1.85). Catalysed by 3-isopropylmalate dehydrogenase: CP971_09900, CP971_11335. Then: 4-Methyl-2-oxopentanoate + CO2 <=> (2S)-2-Isopropyl-3-oxosuccinate (R01652). Non-enzymatic.

[C10-C20 isoprenoid biosynthesis, bacteria (module M00364, complete in this genome)]
(1) Dimethylallyl diphosphate + Isopentenyl diphosphate <=> Geranyl diphosphate. Dimethylallyl diphosphate + Isopentenyl diphosphate <=> Diphosphate + Geranyl diphosphate (R01658, EC 2.5.1.1). Catalysed by geranylgeranyl diphosphate synthase, type I: CP971_05140, CP971_18590, CP971_24555.
(2) Geranyl diphosphate + Isopentenyl diphosphate <=> trans,trans-Farnesyl diphosphate. Geranyl diphosphate + Isopentenyl diphosphate <=> Diphosphate + trans,trans-Farnesyl diphosphate (R02003, EC 2.5.1.10). Catalysed by geranylgeranyl diphosphate synthase, type I: CP971_05140, CP971_18590, CP971_24555.
(3) trans,trans-Farnesyl diphosphate + Isopentenyl diphosphate <=> Geranylgeranyl diphosphate. trans,trans-Farnesyl diphosphate + Isopentenyl diphosphate <=> Diphosphate + Geranylgeranyl diphosphate (R02061, EC 2.5.1.29). Catalysed by geranylgeranyl diphosphate synthase, type I: CP971_05140, CP971_18590, CP971_24555.

[Heme biosynthesis, plants and bacteria, glutamate => heme (module M00121, partly present)]
(1) L-Glutamate <=> L-Glutamyl-tRNA(Glu). tRNA(Glu) + L-Glutamate + ATP <=> L-Glutamyl-tRNA(Glu) + Diphosphate + AMP (R05578, EC 6.1.1.17). Catalysed by glutamyl-tRNA synthetase: CP971_11270.
(2) L-Glutamyl-tRNA(Glu) <=> (S)-4-Amino-5-oxopentanoate. Reaction R04109 (CP971_18865), as in step 1 of module M00846.
(3) (S)-4-Amino-5-oxopentanoate <=> 5-Aminolevulinate. Reaction R02272 (CP971_03210, hemL), as in step 2 of module M00846.
(4) 5-Aminolevulinate <=> Porphobilinogen. Reaction R00036 (hemB), as in step 3 of module M00846.
(5) Porphobilinogen <=> Hydroxymethylbilane. Reaction R00084 (CP971_18870, hemC), as in step 4 of module M00846.
(6) Hydroxymethylbilane <=> Uroporphyrinogen III. Reaction R03165 (CP971_32865, CP971_18875), as in step 5 of module M00846.
(7) Uroporphyrinogen III <=> Coproporphyrinogen III. Uroporphyrinogen III <=> Coproporphyrinogen III + 4 CO2 (R03197, EC 4.1.1.37). Catalysed by uroporphyrinogen decarboxylase: hemE (CP971_09620).
(8) Coproporphyrinogen III <=> Protoporphyrinogen IX. Reaction R03220 or R06895. No gene is listed for this step.
(9) Protoporphyrinogen IX <=> Protoporphyrin. Protoporphyrinogen IX + 3 Oxygen <=> Protoporphyrin + 3 Hydrogen peroxide (R03222, EC 1.3.3.4). Catalysed by protoporphyrinogen/coproporphyrinogen III oxidase: hemG (CP971_09600).
(10) Protoporphyrin <=> Heme. Protoporphyrin + Fe2+ <=> Heme + 2 H+ (R00310, EC 4.98.1.1). Catalysed by protoporphyrin/coproporphyrin ferrochelatase: CP971_10295.

[Riboflavin biosynthesis, plants and bacteria, GTP => riboflavin/FMN/FAD (module M00125, partly present)]
(1) GTP <=> 2,5-Diamino-6-(5-phospho-D-ribosylamino)pyrimidin-4(3H)-one. GTP + 4 H2O <=> Formate + 2,5-Diamino-6-(5-phospho-D-ribosylamino)pyrimidin-4(3H)-one + 2 Orthophosphate (R00425, EC 3.5.4.25). Catalysed by GTP cyclohydrolase II: CP971_05340; 3,4-dihydroxy 2-butanone 4-phosphate synthase / GTP cyclohydrolase II: CP971_28610.
(2) 2,5-Diamino-6-(5-phospho-D-ribosylamino)pyrimidin-4(3H)-one <=> 5-Amino-6-(5'-phosphoribosylamino)uracil. 2,5-Diamino-6-(5-phospho-D-ribosylamino)pyrimidin-4(3H)-one + H2O <=> 5-Amino-6-(5'-phosphoribosylamino)uracil + Ammonia (R03459, EC 3.5.4.26). Catalysed by diaminohydroxyphosphoribosylaminopyrimidine deaminase / 5-amino-6-(5-phosphoribosylamino)uracil reductase: CP971_13000.
(3) 5-Amino-6-(5'-phosphoribosylamino)uracil <=> 5-Amino-6-(5'-phospho-D-ribitylamino)uracil. 5-Amino-6-(5'-phospho-D-ribitylamino)uracil + NADP+ <=> 5-Amino-6-(5'-phosphoribosylamino)uracil + NADPH + H+ (R03458, EC 1.1.1.193). Catalysed by diaminohydroxyphosphoribosylaminopyrimidine deaminase / 5-amino-6-(5-phosphoribosylamino)uracil reductase: CP971_13000.
(4) 5-Amino-6-(5'-phospho-D-ribitylamino)uracil <=> 5-Amino-6-(1-D-ribitylamino)uracil. Reaction R07280. No gene is listed for this step.
(5) New starting compound: D-Ribulose 5-phosphate <=> L-3,4-Dihydroxybutan-2-one 4-phosphate. D-Ribulose 5-phosphate <=> L-3,4-Dihydroxybutan-2-one 4-phosphate + Formate (R07281, EC 4.1.99.12). Catalysed by 3,4-dihydroxy 2-butanone 4-phosphate synthase / GTP cyclohydrolase II: CP971_28610.
(6) 5-Amino-6-(1-D-ribitylamino)uracil + L-3,4-Dihydroxybutan-2-one 4-phosphate <=> 6,7-Dimethyl-8-(D-ribityl)lumazine. 5-Amino-6-(1-D-ribitylamino)uracil + L-3,4-Dihydroxybutan-2-one 4-phosphate <=> 6,7-Dimethyl-8-(D-ribityl)lumazine + 2 H2O + Orthophosphate (R04457, EC 2.5.1.78). Catalysed by 6,7-dimethyl-8-ribityllumazine synthase: CP971_28615.
(7) 6,7-Dimethyl-8-(D-ribityl)lumazine <=> Riboflavin. 2 6,7-Dimethyl-8-(D-ribityl)lumazine <=> Riboflavin + 5-Amino-6-(1-D-ribitylamino)uracil (R00066, EC 2.5.1.9). Catalysed by riboflavin synthase: CP971_28600.
(8) Riboflavin <=> FMN. ATP + Riboflavin <=> ADP + FMN (R00549, EC 2.7.1.26). Catalysed by riboflavin kinase / FMN adenylyltransferase: CP971_22170.
(9) FMN <=> FAD. ATP + FMN <=> Diphosphate + FAD (R00161, EC 2.7.7.2). Catalysed by riboflavin kinase / FMN adenylyltransferase: CP971_22170.

[Lysine biosynthesis, DAP aminotransferase pathway, aspartate => lysine (module M00527, partly present)]
(1) L-Aspartate <=> 4-Phospho-L-aspartate. Reaction R00480 (CP971_17675), as in step 1 of module M00018.
(2) 4-Phospho-L-aspartate <=> L-Aspartate 4-semialdehyde. Reaction R02291 (CP971_17680, CP971_24800), as in step 2 of module M00018.
(3) L-Aspartate 4-semialdehyde <=> (2S,4S)-4-Hydroxy-2,3,4,5-tetrahydrodipicolinate. L-Aspartate 4-semialdehyde + Pyruvate <=> (2S,4S)-4-Hydroxy-2,3,4,5-tetrahydrodipicolinate + H2O (R10147, EC 4.3.3.7). Catalysed by 4-hydroxy-tetrahydrodipicolinate synthase: dapA (CP971_22270), CP971_24795.
(4) (2S,4S)-4-Hydroxy-2,3,4,5-tetrahydrodipicolinate <=> 2,3,4,5-Tetrahydrodipicolinate. 2,3,4,5-Tetrahydrodipicolinate + NAD+ + H2O <=> (2S,4S)-4-Hydroxy-2,3,4,5-tetrahydrodipicolinate + NADH + H+ (R04198, EC 1.17.1.8). Catalysed by 4-hydroxy-tetrahydrodipicolinate reductase: CP971_22255. Alternatively: 2,3,4,5-Tetrahydrodipicolinate + NADP+ + H2O <=> (2S,4S)-4-Hydroxy-2,3,4,5-tetrahydrodipicolinate + NADPH + H+ (R04199, EC 1.17.1.8). Catalysed by 4-hydroxy-tetrahydrodipicolinate reductase: CP971_22255.
(5) 2,3,4,5-Tetrahydrodipicolinate <=> LL-2,6-Diaminoheptanedioate. Reaction R07613. No gene is listed for this step.
(6) LL-2,6-Diaminoheptanedioate <=> meso-2,6-Diaminoheptanedioate (R02735, EC 5.1.1.7). Catalysed by diaminopimelate epimerase: CP971_10655.
(7) meso-2,6-Diaminoheptanedioate <=> L-Lysine. meso-2,6-Diaminoheptanedioate <=> L-Lysine + CO2 (R00451, EC 4.1.1.20). Catalysed by diaminopimelate decarboxylase: lysA (CP971_12000), lysA (CP971_28155).

[Shikimate pathway, phosphoenolpyruvate + erythrose-4P => chorismate (module M00022, partly present)]
(1) Phosphoenolpyruvate + D-Erythrose 4-phosphate <=> 2-Dehydro-3-deoxy-D-arabino-heptonate 7-phosphate. Phosphoenolpyruvate + D-Erythrose 4-phosphate + H2O <=> 2-Dehydro-3-deoxy-D-arabino-heptonate 7-phosphate + Orthophosphate (R01826, EC 2.5.1.54). Catalysed by 3-deoxy-7-phosphoheptulonate synthase: CP971_08095, CP971_17425, CP971_24500.
(2) 2-Dehydro-3-deoxy-D-arabino-heptonate 7-phosphate <=> 3-Dehydroquinate. 2-Dehydro-3-deoxy-D-arabino-heptonate 7-phosphate <=> 3-Dehydroquinate + Orthophosphate (R03083, EC 4.2.3.4). Catalysed by 3-dehydroquinate synthase: CP971_08155, CP971_27255.
(3) 3-Dehydroquinate <=> 3-Dehydroshikimate. 3-Dehydroquinate <=> 3-Dehydroshikimate + H2O (R03084, EC 4.2.1.10). Catalysed by 3-dehydroquinate dehydratase II: aroQ (CP971_08150), aroQ (CP971_27260).
(4) 3-Dehydroshikimate <=> Shikimate. Reaction R02413. No gene is listed for this step.
(5) Shikimate <=> Shikimate 3-phosphate. ATP + Shikimate <=> ADP + Shikimate 3-phosphate (R02412, EC 2.7.1.71). Catalysed by shikimate kinase: CP971_08160, CP971_27250.
(6) Shikimate 3-phosphate <=> 5-O-(1-Carboxyvinyl)-3-phosphoshikimate. Phosphoenolpyruvate + Shikimate 3-phosphate <=> Orthophosphate + 5-O-(1-Carboxyvinyl)-3-phosphoshikimate (R03460, EC 2.5.1.19). Catalysed by 3-phosphoshikimate 1-carboxyvinyltransferase: aroA (CP971_08100), aroA (CP971_12465).
(7) 5-O-(1-Carboxyvinyl)-3-phosphoshikimate <=> Chorismate. 5-O-(1-Carboxyvinyl)-3-phosphoshikimate <=> Chorismate + Orthophosphate (R01714, EC 4.2.3.5). Catalysed by chorismate synthase: aroC (CP971_08105), aroC (CP971_27245).

[Tryptophan biosynthesis, chorismate => tryptophan (module M00023, partly present)]
(1) Chorismate <=> Anthranilate. Chorismate + Ammonia <=> Anthranilate + Pyruvate + H2O (R00985, EC 4.1.3.27). Catalysed by anthranilate synthase component I: CP971_24900. Alternatively: Chorismate + L-Glutamine <=> Anthranilate + Pyruvate + L-Glutamate (R00986, EC 4.1.3.27). Catalysed by anthranilate synthase component I: CP971_24900.
(2) Anthranilate <=> N-(5-Phospho-D-ribosyl)anthranilate. N-(5-Phospho-D-ribosyl)anthranilate + Diphosphate <=> Anthranilate + 5-Phospho-alpha-D-ribose 1-diphosphate (R01073, EC 2.4.2.18). Catalysed by anthranilate phosphoribosyltransferase: trpD (CP971_24375).
(3) N-(5-Phospho-D-ribosyl)anthranilate <=> 1-(2-Carboxyphenylamino)-1-deoxy-D-ribulose 5-phosphate (R03509, EC 5.3.1.24). Catalysed by phosphoribosyl isomerase A: priA.
(4) 1-(2-Carboxyphenylamino)-1-deoxy-D-ribulose 5-phosphate <=> Indoleglycerol phosphate. 1-(2-Carboxyphenylamino)-1-deoxy-D-ribulose 5-phosphate <=> Indoleglycerol phosphate + CO2 + H2O (R03508, EC 4.1.1.48). Catalysed by indole-3-glycerol phosphate synthase: trpC (CP971_24925).
(5) Indoleglycerol phosphate <=> L-Tryptophan. L-Serine + Indoleglycerol phosphate <=> L-Tryptophan + D-Glyceraldehyde 3-phosphate + H2O (R02722, EC 4.2.1.20). Catalysed by tryptophan synthase alpha chain: CP971_24935; tryptophan synthase beta chain: trpB (CP971_24930).

[Glyoxylate cycle (module M00012, partly present)]
(1) Acetyl-CoA + Oxaloacetate <=> Citrate. Citrate + CoA <=> Acetyl-CoA + H2O + Oxaloacetate (R00351, EC 2.3.3.1). Catalysed by citrate synthase: CP971_10205, CP971_14305.
(2) Citrate <=> cis-Aconitate. Citrate <=> cis-Aconitate + H2O (R01325, EC 4.2.1.3). Catalysed by aconitate hydratase: acnA (CP971_22450).
(3) cis-Aconitate <=> Isocitrate. Isocitrate <=> cis-Aconitate + H2O (R01900, EC 4.2.1.3). Catalysed by aconitate hydratase: acnA.
(4) Isocitrate <=> Glyoxylate. Reaction R00479. No gene is listed for this step.
